# Nitrotoluene degradation - Polaromonas sp. SP1
KEGG pathway pos00633
Organism: Polaromonas sp. SP1 (Prokaryotes > Bacteria > Betaproteobacteria > Polaromonas)
Derived from the reference map by orthology, which does not show that the pathway is active here.
Class: Metabolism > Xenobiotics biodegradation and metabolism

## Reactions
  Trinitrotoluene => 4-Hydroxylamino-2,6-dinitrotoluene. Trinitrotoluene + 2 NADPH + 2 H+ <=> 4-Hydroxylamino-2,6-dinitrotoluene + 2 NADP+ + H2O (R08014, EC 1.-.-.-). Catalysed by N-ethylmaleimide reductase: DT070_06590.
  Trinitrotoluene => 4-Hydroxylamino-2,6-dinitrotoluene. Trinitrotoluene + 2 NADH + 2 H+ <=> 4-Hydroxylamino-2,6-dinitrotoluene + 2 NAD+ + H2O (R08017, EC 1.-.-.-). Catalysed by N-ethylmaleimide reductase: DT070_06590.
  Trinitrotoluene => 2-Hydroxylamino-4,6-dinitrotoluene. Trinitrotoluene + 2 NADH + 2 H+ <=> 2-Hydroxylamino-4,6-dinitrotoluene + 2 NAD+ + H2O (R08042, EC 1.-.-.-). Catalysed by N-ethylmaleimide reductase: DT070_06590.
